1261067.4 (emmamglass/Gardnerella_Pangenome): Riboflavin metabolism
Organism: Gardnerella vaginalis JCP8151A
4 reactions and 3 genes.
The model file names no subsystems; reactions are grouped by the subsystem or pathway that their identifiers have in BiGG, VMH, KEGG or MetaCyc, so a group may be only a fragment of its pathway.
The model names genes by KEGG entries, such as clt:CM240_0372. These are probably homologs, not this organism's own genes.

reaction | equation | compartment | EC | gene rule | PMID
rxn31834_c: 5-amino-6-(5-phosphoribitylamino)uracil phosphatase | 5-Amino-6--5-phosphoribitylaminouracil + H2O => 4--1-D-Ribitylamino-5-aminouracil + Phosphate | cytosol | 3.1.3.-, 3.1.3.104 | clt:CM240_0372 | -
rxn32424_c: ATP:riboflavin 5'-phosphotransferase | Riboflavin + ATP <=> ADP + FMN | cytosol | 2.7.1.26 | sbr:SY1_23010 or gvg:HMPREF0421_20346 | -
rxn33129_c: ATP:FMN adenylyltransferase | ATP + FMN => FAD + PPi | cytosol | 2.7.7.2 | sbr:SY1_23010 or gvg:HMPREF0421_20346 | -
rxn00121_c: FAD nucleotidohydrolase | FAD + H2O => FMN + AMP + 2 H+ | cytosol | 3.6.1.18, 3.6.1.9 | - | -

Genes: clt:CM240_0372, sbr:SY1_23010, gvg:HMPREF0421_20346